# Peptidoglycan biosynthesis - Burkholderia mallei ATCC 23344
KEGG pathway bma00550
Organism: Burkholderia mallei ATCC 23344 (Prokaryotes > Bacteria > Betaproteobacteria > Burkholderia)
Projected from a reference pathway through KEGG orthologs, so not all of it need apply to this organism.
Class: Metabolism > Glycan biosynthesis and metabolism

Reactions
UDP-N-acetyl-alpha-D-glucosamine => UDP-N-acetyl-3-(1-carboxyvinyl)-D-glucosamine. Phosphoenolpyruvate + UDP-N-acetyl-alpha-D-glucosamine <=> UDP-N-acetyl-3-(1-carboxyvinyl)-D-glucosamine + Orthophosphate (R00660, EC 2.5.1.7). Catalysed by UDP-N-acetylglucosamine 1-carboxyvinyltransferase: murA (BMA2716), BMAA1237.
UDP-N-acetyl-3-(1-carboxyvinyl)-D-glucosamine => UDP-N-acetylmuramate. UDP-N-acetylmuramate + NAD+ <=> UDP-N-acetyl-3-(1-carboxyvinyl)-D-glucosamine + NADH + H+ (R03191, EC 1.3.1.98). Catalysed by UDP-N-acetylmuramate dehydrogenase: murB (BMA0374).
UDP-N-acetylmuramate => UDP-N-acetylmuramoyl-L-alanine. ATP + UDP-N-acetylmuramate + L-Alanine <=> ADP + Orthophosphate + UDP-N-acetylmuramoyl-L-alanine (R03193, EC 6.3.2.8). Catalysed by UDP-N-acetylmuramate--alanine ligase: murC (BMA2550).
UDP-N-acetylmuramoyl-L-alanine => UDP-N-acetylmuramoyl-L-alanyl-D-glutamate. ATP + UDP-N-acetylmuramoyl-L-alanine + D-Glutamate <=> ADP + Orthophosphate + UDP-N-acetylmuramoyl-L-alanyl-D-glutamate (R02783, EC 6.3.2.9). Catalysed by UDP-N-acetylmuramoylalanine--D-glutamate ligase: murD (BMA2553).
UDP-N-acetylmuramoyl-L-alanyl-gamma-D-glutamyl-L-lysine + D-Alanyl-D-alanine => UDPMurNAc(oyl-L-Ala-D-gamma-Glu-L-Lys-D-Ala-D-Ala). ATP + UDP-N-acetylmuramoyl-L-alanyl-gamma-D-glutamyl-L-lysine + D-Alanyl-D-alanine <=> ADP + Orthophosphate + UDPMurNAc(oyl-L-Ala-D-gamma-Glu-L-Lys-D-Ala-D-Ala) (R04573, EC 6.3.2.10). Catalysed by UDP-N-acetylmuramoyl-tripeptide--D-alanyl-D-alanine ligase: murF (BMA2555).
UDPMurNAc(oyl-L-Ala-D-gamma-Glu-L-Lys-D-Ala-D-Ala) + di-trans,poly-cis-Undecaprenyl phosphate => MurAc(oyl-L-Ala-D-gamma-Glu-L-Lys-D-Ala-D-Ala)-diphospho-undecaprenol. UDPMurNAc(oyl-L-Ala-D-gamma-Glu-L-Lys-D-Ala-D-Ala) + di-trans,poly-cis-Undecaprenyl phosphate <=> UMP + MurAc(oyl-L-Ala-D-gamma-Glu-L-Lys-D-Ala-D-Ala)-diphospho-undecaprenol (R05629, EC 2.7.8.13). Catalysed by phospho-N-acetylmuramoyl-pentapeptide-transferase: mraY (BMA2554).
MurAc(oyl-L-Ala-D-gamma-Glu-L-Lys-D-Ala-D-Ala)-diphospho-undecaprenol => Undecaprenyl-diphospho-N-acetylmuramoyl-(N-acetylglucosamine)-L-alanyl-gamma-D-glutamyl-L-lysyl-D-alanyl-D-alanine. MurAc(oyl-L-Ala-D-gamma-Glu-L-Lys-D-Ala-D-Ala)-diphospho-undecaprenol + UDP-N-acetyl-alpha-D-glucosamine <=> Undecaprenyl-diphospho-N-acetylmuramoyl-(N-acetylglucosamine)-L-alanyl-gamma-D-glutamyl-L-lysyl-D-alanyl-D-alanine + UDP (R05662, EC 2.4.1.227). Catalysed by UDP-N-acetylglucosamine--N-acetylmuramyl-(pentapeptide) pyrophosphoryl-undecaprenol N-acetylglucosamine transferase: murG (BMA2551).
UDP-N-acetylmuramoyl-L-alanyl-D-glutamate => UDP-N-acetylmuramoyl-L-alanyl-gamma-D-glutamyl-meso-2,6-diaminopimelate. ATP + UDP-N-acetylmuramoyl-L-alanyl-D-glutamate + meso-2,6-Diaminoheptanedioate <=> ADP + Orthophosphate + UDP-N-acetylmuramoyl-L-alanyl-gamma-D-glutamyl-meso-2,6-diaminopimelate (R02788, EC 6.3.2.13). Catalysed by UDP-N-acetylmuramoyl-L-alanyl-D-glutamate--2,6-diaminopimelate ligase: murE (BMA2556).
UDP-N-acetylmuramoyl-L-alanyl-gamma-D-glutamyl-meso-2,6-diaminopimelate + D-Alanyl-D-alanine => UDP-N-acetylmuramoyl-L-alanyl-D-glutamyl-6-carboxy-L-lysyl-D-alanyl-D-alanine. ATP + UDP-N-acetylmuramoyl-L-alanyl-gamma-D-glutamyl-meso-2,6-diaminopimelate + D-Alanyl-D-alanine <=> ADP + Orthophosphate + UDP-N-acetylmuramoyl-L-alanyl-D-glutamyl-6-carboxy-L-lysyl-D-alanyl-D-alanine (R04617, EC 6.3.2.10). Catalysed by UDP-N-acetylmuramoyl-tripeptide--D-alanyl-D-alanine ligase: murF.
UDP-N-acetylmuramoyl-L-alanyl-D-glutamyl-6-carboxy-L-lysyl-D-alanyl-D-alanine + di-trans,poly-cis-Undecaprenyl phosphate => Undecaprenyl-diphospho-N-acetylmuramoyl-L-alanyl-D-glutamyl-meso-2,6-diaminopimeloyl-D-alanyl-D-alanine. UDP-N-acetylmuramoyl-L-alanyl-D-glutamyl-6-carboxy-L-lysyl-D-alanyl-D-alanine + di-trans,poly-cis-Undecaprenyl phosphate <=> UMP + Undecaprenyl-diphospho-N-acetylmuramoyl-L-alanyl-D-glutamyl-meso-2,6-diaminopimeloyl-D-alanyl-D-alanine (R05630, EC 2.7.8.13). Catalysed by phospho-N-acetylmuramoyl-pentapeptide-transferase: mraY.
Undecaprenyl-diphospho-N-acetylmuramoyl-L-alanyl-D-glutamyl-meso-2,6-diaminopimeloyl-D-alanyl-D-alanine => Undecaprenyl-diphospho-N-acetylmuramoyl-(N-acetylglucosamine)-L-alanyl-D-glutamyl-meso-2,6-diaminopimeloyl-D-alanyl-D-alanine. Undecaprenyl-diphospho-N-acetylmuramoyl-L-alanyl-D-glutamyl-meso-2,6-diaminopimeloyl-D-alanyl-D-alanine + UDP-N-acetyl-alpha-D-glucosamine <=> Undecaprenyl-diphospho-N-acetylmuramoyl-(N-acetylglucosamine)-L-alanyl-D-glutamyl-meso-2,6-diaminopimeloyl-D-alanyl-D-alanine + UDP (R05032, EC 2.4.1.227). Catalysed by UDP-N-acetylglucosamine--N-acetylmuramyl-(pentapeptide) pyrophosphoryl-undecaprenol N-acetylglucosamine transferase: murG.
UDP-N-acetyl-3-(1-carboxyvinyl)-D-glucosamine => UDP-N-acetylmuramate. UDP-N-acetylmuramate + NADP+ <=> UDP-N-acetyl-3-(1-carboxyvinyl)-D-glucosamine + NADPH + H+ (R03192, EC 1.3.1.98). Catalysed by UDP-N-acetylmuramate dehydrogenase: murB.
D-Alanine <=> D-Alanyl-D-alanine. ATP + 2 D-Alanine <=> ADP + Orthophosphate + D-Alanyl-D-alanine (R01150, EC 6.3.2.4). Catalysed by D-alanine-D-alanine ligase: ddlB (BMA2549).
trans,trans-Farnesyl diphosphate => di-trans,poly-cis-Undecaprenyl diphosphate. trans,trans-Farnesyl diphosphate + 8 Isopentenyl diphosphate <=> di-trans,poly-cis-Undecaprenyl diphosphate + 8 Diphosphate (R06447, EC 2.5.1.31). Catalysed by undecaprenyl diphosphate synthase: uppS (BMA1551).
di-trans,poly-cis-Undecaprenyl diphosphate => di-trans,poly-cis-Undecaprenyl phosphate. di-trans,poly-cis-Undecaprenyl diphosphate + H2O <=> di-trans,poly-cis-Undecaprenyl phosphate + Orthophosphate (R05627, EC 3.6.1.27). Catalysed by undecaprenyl-diphosphatase: BMA2168, BMAA0889; undecaprenyl-diphosphatase: BMAA0019.

Other genes on the map
mtgA (BMA2493): monofunctional biosynthetic peptidoglycan transglycosylase [K03814; EC 2.4.99.28]
BMA1497: penicillin-binding protein, 1A family [K05366; EC 2.4.99.28, 3.4.16.4]
BMA2752: penicillin-binding protein, 1A family [K05366; EC 2.4.99.28, 3.4.16.4]
BMAA1832: penicillin-binding protein, 1A family [K05366; EC 2.4.99.28, 3.4.16.4]
BMAA2055: penicillin-binding protein, 1A family [K05366; EC 2.4.99.28, 3.4.16.4]
BMAA0680: penicillin-binding protein [K05367; EC 2.4.99.28]
ftsW (BMA2552): cell division protein FtsW [K03588; EC 2.4.99.28]
mrdB (BMA0158): rod shape-determining protein RodA [K05837; EC 2.4.99.28]
mrdA (BMA0159): penicillin-binding protein 2 [K05515; EC 3.4.16.4]
ftsI (BMA2557): penicillin-binding protein [K03587; EC 3.4.16.4]
BMAA1056: penicillin-binding protein [K03587; EC 3.4.16.4]
BMAA1082: penicillin-binding protein [K03587; EC 3.4.16.4]
BMA0058: D-alanyl-D-alanine carboxypeptidase family protein [K07258; EC 3.4.16.4]
BMAA1081: D-alanyl-D-alanine carboxypeptidase family protein [K07258; EC 3.4.16.4]
dacB (BMA0307): D-alanyl-D-alanine carboxypeptidase/D-alanyl-D-alanine-endopeptidase [K07259; EC 3.4.16.4, 3.4.21.-]
